Cysteine and methionine metabolism in Massilia sp. WG5
Subsystem of KBase model GCF_001412595.1, a genome-scale metabolic model of Massilia sp. WG5. It holds 14 reactions and 17 genes.
The model file names no subsystems; reactions are grouped by the subsystem or pathway that their identifiers have in BiGG, VMH, KEGG or MetaCyc, so a group may be only a fragment of its pathway.

- Acetyl-CoA + L-Serine → CoA + O-Acetyl-L-serine in the cytosol. acetyl-CoA:L-serine O-acetyltransferase (EC 2.3.1.30), encoded by AM586_RS25825 and AM586_RS11090.
- H2S + O-Acetyl-L-serine → Acetate + L-Cysteine in the cytosol. O3-acetyl-L-serine:hydrogen-sulfide 2-amino-2-carboxyethyltransferase (EC 2.5.1.47, 2.5.1.65), encoded by AM586_RS25230 or AM586_RS08355.
- H2O + L-Cysteine → NH3 + Pyruvate + H+ + H2S in the cytosol. L-Cysteine hydrogen-sulfide-lyase (deaminating; pyruvate-forming) (EC 4.1.99.1, 4.4.1.1, 4.4.1.28), encoded by AM586_RS08935 or AM586_RS13330.
- H2S + O-Succinyl-L-homoserine → Succinate + Homocysteine in the cytosol. O4-succinyl-L-homoserine:hydrogen sulfide S-(3-amino-3-carboxypropyl)transferase (EC 2.5.1.-, 2.5.1.48), encoded by AM586_RS13785 and AM586_RS21155.
- Homocysteine + 5-Methyltetrahydropteroyltri-L-glutamate ⇌ L-Methionine + Tetrahydropteroyltri-L-glutamate in the cytosol. 5-Methyltetrahydropteroyltri-L-glutamate:L-homocysteine S-methyltransferase (EC 2.1.1.14), encoded by AM586_RS07325.
- H2O + ATP + L-Methionine → Phosphate + PPi + S-Adenosyl-L-methionine + H+ in the cytosol. ATP:L-methionine S-adenosyltransferase (EC 2.5.1.6), encoded by AM586_RS13890 or AM586_RS02190.
- H2O + L-Methionine + trdox ⇌ L-Methionine S-oxide + trdrd in the cytosol. L-methionine:oxidized-thioredoxin S-oxidoreductase (EC 1.8.4.13, 1.8.4.14), encoded by AM586_RS25255 and AM586_RS01270.
- H2S2O3 + O-Acetyl-L-homoserine + trdrd → Acetate + H+ + Sulfite + Homocysteine + trdox in the cytosol. O-acetyl-L-homoserine acetate-lyase (L-homocysteine forming), encoded by AM586_RS13785 and AM586_RS21155.
- Homocysteine + 5-Methyltetrahydrofolate ⇌ L-Methionine + Tetrahydrofolate in the cytosol. 5-Methyltetrahydrofolate:L-homocysteine S-methyltransferase (EC 2.1.1.13), encoded by AM586_RS04925.
- H2O + S-Adenosyl-homocysteine ⇌ Homocysteine + Adenosine in the cytosol. S-Adenosyl-L-homocysteine hydrolase (EC 3.3.1.1), encoded by AM586_RS02195.
- H2S + O-Acetyl-L-homoserine → Acetate + Homocysteine in the cytosol. O-acetyl-L-homoserine:hydrogen sulfide S-(3-amino-3-carboxypropyl)transferase (EC 2.5.1.49, 4.2.99.10), encoded by AM586_RS13785 and AM586_RS21155.
- H2O + 5-Methylthioadenosine ⇌ Adenine + 5-Methylthio-D-ribose in the cytosol. Methylthioadenosine methylthioribohydrolase (EC 3.2.2.16, 3.2.2.9), encoded by AM586_RS01155.
- H2O + S-Adenosyl-homocysteine ⇌ Adenine + S-Ribosylhomocysteine in the cytosol. S-Adenosyl-L-homocysteine homocysteinylribohydrolase (EC 3.2.2.9), encoded by AM586_RS01155.
- Acetyl-CoA + L-Homoserine → CoA + O-Acetyl-L-homoserine in the cytosol. Acetyl-CoA:L-homoserine O-acetyltransferase (EC 2.3.1.31), encoded by AM586_RS04760.